SRR9206339.asm1 (Gibbons-Lab/2021_microbiome_course_data): Energy Production and Conversion
Organism: an organism or community that the file does not name
4 reactions and 3 genes.
The model file names no subsystems; reactions are grouped by the subsystem or pathway that their identifiers have in BiGG, VMH, KEGG or MetaCyc, so a group may be only a fragment of its pathway.

1. Acetyl-CoA synthetase (ACS_1)
   Acetate + ATP + CoA → Acetyl-CoA + AMP + Diphosphate  (cytosol)
   Genes: k141_2_140

2. Phosphofructokinase (s7p) (PFK_4)
   ATP + Sedoheptulose 7-phosphate → ADP + Sedoheptulose 1,7-bisphosphate + H+  (cytosol)
   Genes: k141_2_85

3. D-ribulokinase (reversible) (RBK_Dr_1)
   ATP + D-Ribulose → ADP + D-Ribulose 5-phosphate + H+  (cytosol)

4. Succinate dehydrogenase dehydrogenase (menaquinone 8 as acceptor) (SUCD2)
   FAD + 2 H+ + Menaquinone 7 + Succinate → FADH2 + Fumarate + Menaquinol 7  (cytosol)
   Genes: k141_2_72